Cardiolipin Biosynthesis CL(i-13:0/19:0/i-19:0/24:0) (SMP0328126, PW333815)

Organism: Mus musculus
Category: Metabolite Pathway / Metabolic
Propagated by homology from PW247366

Description
Cardiolipin (CL) is an important component of the inner mitochondrial membrane where it constitutes about 20% of the total lipid composition. It is essential for the optimal function of numerous enzymes that are involved in mitochondrial energy metabolism (Wikipedia). Cardiolipin biosynthesis occurs mainly in the mitochondria, but there also exists an alternative synthesis route for CDP-diacylglycerol that takes place in the endoplasmic reticulum. This second route may supplement this pathway. All membrane-localized enzymes are coloured dark green in the image. First, dihydroxyacetone phosphate (or glycerone phosphate) from glycolysis is used by the cytosolic enzyme glycerol-3-phosphate dehydrogenase [NAD(+)] to synthesize sn-glycerol 3-phosphate. Second, the mitochondrial outer membrane enzyme glycerol-3-phosphate acyltransferase esterifies an acyl-group to the sn-1 position of sn-glycerol 3-phosphate to form 1-acyl-sn-glycerol 3-phosphate (lysophosphatidic acid or LPA). Third, the enzyme 1-acyl-sn-glycerol-3-phosphate acyltransferase converts LPA into phosphatidic acid (PA or 1,2-diacyl-sn-glycerol 3-phosphate) by esterifying an acyl-group to the sn-2 position of the glycerol backbone. PA is then transferred to the inner mitochondrial membrane to continue cardiolipin synthesis. Fourth, magnesium-dependent phosphatidate cytidylyltransferase catalyzes the conversion of PA into CDP-diacylglycerol. Fifth, CDP-diacylglycerol--glycerol-3-phosphate 3-phosphatidyltransferase synthesizes phosphatidylglycerophosphate (PGP). Sixth, phosphatidylglycerophosphatase and protein-tyrosine phosphatase dephosphorylates PGP to form phosphatidylglycerol (PG). Last, cardiolipin synthase catalyzes the synthesis of cardiolipin by transferring a phosphatidyl group from a second CDP-diacylglycerol to PG. It requires a divalent metal cation cofactor.

Reactions among these elements
1. Dihydroxyacetone phosphate + NADH => Glycerol 3-phosphate + NAD; catalyst: Glycerol-3-phosphate dehydrogenase [NAD(+)], cytoplasmic (Gpd1)
2. Isotridecanoyl-CoA + Glycerol 3-phosphate => Coenzyme A + LysoPA(i-13:0/0:0); catalyst: Glycerol-3-phosphate acyltransferase

Proteins
Glycerol-3-phosphate dehydrogenase [NAD(+)], cytoplasmic (Gpd1, P13707); Glycerol-3-phosphate dehydrogenase [NAD(+)], cytoplasmic (Gpd1, Q5DTS5); 1-Acyl-sn-glycerol-3-phosphate acyltransferase epsilon (Agpat5, Q9D1E8); 1-acyl-sn-glycerol-3-phosphate acyltransferase epsilon (Agpat5, Q8CGN6); Phosphatidate cytidylyltransferase 2 (Cds2, Q99L43); Phosphatidate cytidylyltransferase 2 (Cds2, Q6NSU1); CDP-diacylglycerol--glycerol-3-phosphate 3-phosphatidyltransferase, mitochondrial (Pgs1, Q8BHF7); CDP-diacylglycerol--glycerol-3-phosphate 3-phosphatidyltransferase, mitochondrial (Pgs1, Q8R4R7); Phosphatidylglycerophosphatase and protein-tyrosine phosphatase 1 (Ptpmt1, Q66GT5); Phosphatidylglycerophosphatase and protein-tyrosine phosphatase 1 (Ptpmt1, Q9D622); Glycerol-3-phosphate acyltransferase; Cardiolipin synthase

Genes in the diagram
Gpam, Crls1

Metabolites
Coenzyme A; Cytidine monophosphate; Cytidine triphosphate; Dihydroxyacetone phosphate; Glycerol 3-phosphate; Hydrogen Ion; Isotridecanoyl-CoA; LysoPA(i-13:0/0:0); NAD; NADH; Nonadecanoyl-CoA; PG(16:0/16:0); Phosphate; Pyrophosphate; Water

References
PMID 3027100, PMID 3755721, PMID 3015943, PMID 1721057, PMID 16682971, PMID 16141072